A KEGG organism pathway
Organism: Enterococcus faecalis V583 (Prokaryotes > Bacteria > Bacilli > Enterococcus)
Genes are placed on KEGG's reference pathway by orthology. The organism may not use every step.

Reactions:
Acrylamide => Acrylic acid. Acrylic acid + Ammonia <=> Acrylamide + H2O (R05551, EC 3.5.1.4). Catalysed by amidase: EF0737, EF2983.
3-Vinylcatechol => 2-Hydroxy-6-oxoocta-2,4,7-trienoate. 3-Vinylcatechol + Oxygen <=> 2-Hydroxy-6-oxoocta-2,4,7-trienoate (R05404, EC 1.13.11.2). Catalysed by catechol 2,3-dioxygenase: EF0656, EF2591.
2-Phenylacetamide => Phenylacetic acid. 2-Phenylacetamide + H2O <=> Phenylacetic acid + Ammonia (R02540, EC 3.5.1.4). Catalysed by amidase: EF0737, EF2983.

This pathway is Styrene degradation - Enterococcus faecalis V583.
KEGG pathway efa00643
Class: Metabolism > Xenobiotics biodegradation and metabolism
